bin51.mdl (vicru93/Community-scale-metabolic-modelling-in-AD): Amino sugar and nucleotide sugar metabolism
Organism: an organism or community that the file does not name
13 reactions and 20 genes.
The model file names no subsystems; reactions are grouped by the subsystem or pathway that their identifiers have in BiGG, VMH, KEGG or MetaCyc, so a group may be only a fragment of its pathway.

reaction | equation | compartment | EC | gene rule | PMID
UDP-N-acetylmuramate:NADP+ oxidoreductase | NADP + UDP-MurNAc <=> NADPH + H+ + UDP-N-acetylglucosamine enolpyruvate | cytosol | 1.3.1.98, 1.1.1.158 | (bin51.fa_assembly.RAST.CDS.613 and bin51.fa_assembly.RAST.CDS.613_mRNA) or bin51.fa_assembly.RAST.CDS.613 | -
chitobiose N-acetylglucosaminohydrolase | H2O + Chitobiose => 2 N-Acetyl-D-glucosamine | cytosol | 3.2.1.52 | bin51.fa_assembly.RAST.CDS.227 and bin51.fa_assembly.RAST.CDS.227_mRNA | -
rxn07473 | NAD + UDPglucuronate => NADH + CO2 + UDP-L-Ara4O | cytosol | 1.1.1.305 | bin51.fa_assembly.RAST.CDS.638 and bin51.fa_assembly.RAST.CDS.638_mRNA | -
Acetyl-CoA:D-glucosamine-1-phosphate N-acetyltransferase | Acetyl-CoA + D-Glucosamine1-phosphate => CoA + H+ + N-Acetyl-D-glucosamine1-phosphate | cytosol | 2.3.1.157 | bin51.fa_assembly.RAST.CDS.533 | -
UTP:N-acetyl-alpha-D-glucosamine-1-phosphate uridylyltransferase | UTP + N-Acetyl-D-glucosamine1-phosphate => PPi + UDP-N-acetylglucosamine | cytosol | 2.7.7.23 | bin51.fa_assembly.RAST.CDS.533 | -
UDP-N-acetyl-D-glucosamine 2-epimerase | H2O + UDP-N-acetylglucosamine => UDP + N-Acetyl-D-mannosamine | cytosol | 3.2.1.183, 5.1.3.14 | bin51.fa_assembly.RAST.CDS.89 and bin51.fa_assembly.RAST.CDS.89_mRNA | -
phosphoenolpyruvate:N-acetyl-D-mannosamine C-(1-carboxyvinyl)transferase (phosphate-hydrolysing, 2-carboxy-2-oxoethyl-forming) | H2O + Phosphoenolpyruvate + N-Acetyl-D-mannosamine => Phosphate + Neu5Ac | cytosol | 2.5.1.56, 4.1.3.19 | bin51.fa_assembly.RAST.CDS.526 | -
ATP:N-acyl-D-mannosamine 6-phosphotransferase | ATP + N-Acetyl-D-mannosamine => ADP + H+ + N-Acetylmannosamine 6-phosphate | cytosol | 2.7.1.60 | bin51.fa_assembly.RAST.CDS.1114 and bin51.fa_assembly.RAST.CDS.1114_mRNA | -
UDP-N-acetyl-D-glucosamine 2-epimerase | UDP-N-acetylglucosamine <=> UDP-N-acetyl-D-mannosamine | cytosol | 5.1.3.14 | bin51.fa_assembly.RAST.CDS.89 and bin51.fa_assembly.RAST.CDS.89_mRNA | -
Phosphoenolpyruvate:UDP-N-acetyl-D-glucosamine 1-carboxyvinyl-transferase | UDP-N-acetylglucosamine + Phosphoenolpyruvate => Phosphate + UDP-N-acetylglucosamine enolpyruvate | cytosol | 2.5.1.7 | bin51.fa_assembly.RAST.CDS.90_mRNA and bin51.fa_assembly.RAST.CDS.90 | -
D-Glucosamine 1-phosphate 1,6-phosphomutase | D-Glucosamine1-phosphate <=> D-Glucosamine phosphate | cytosol | 5.4.2.10 | bin51.fa_assembly.RAST.CDS.1227 and bin51.fa_assembly.RAST.CDS.1227_mRNA | -
D-glucosamine-6-phosphate aminohydrolase (ketol isomerizing) | H2O + D-Glucosamine phosphate => NH3 + D-fructose-6-phosphate | cytosol | 3.5.99.6 | bin51.fa_assembly.RAST.CDS.2161_mRNA and bin51.fa_assembly.RAST.CDS.2161 | -
rxn07475 | 10-Formyltetrahydrofolate + UDP-L-Ara4N <=> H+ + Tetrahydrofolate + UDP-L-Ara4FN | cytosol | 2.1.2.13 | bin51.fa_assembly.RAST.CDS.639 and bin51.fa_assembly.RAST.CDS.639_mRNA | -

Genes: bin51.fa_assembly.RAST.CDS.89, bin51.fa_assembly.RAST.CDS.89_mRNA, bin51.fa_assembly.RAST.CDS.526, bin51.fa_assembly.RAST.CDS.1114, bin51.fa_assembly.RAST.CDS.1114_mRNA, bin51.fa_assembly.RAST.CDS.2161_mRNA, bin51.fa_assembly.RAST.CDS.2161, bin51.fa_assembly.RAST.CDS.613, bin51.fa_assembly.RAST.CDS.613_mRNA, bin51.fa_assembly.RAST.CDS.90_mRNA, bin51.fa_assembly.RAST.CDS.90, bin51.fa_assembly.RAST.CDS.227, bin51.fa_assembly.RAST.CDS.227_mRNA, bin51.fa_assembly.RAST.CDS.638, bin51.fa_assembly.RAST.CDS.638_mRNA, bin51.fa_assembly.RAST.CDS.533, bin51.fa_assembly.RAST.CDS.1227, bin51.fa_assembly.RAST.CDS.1227_mRNA, bin51.fa_assembly.RAST.CDS.639, bin51.fa_assembly.RAST.CDS.639_mRNA